AGORA2 Clostridium butyricum E4 str BoNT E BL5262, a genome-scale metabolic model of Clostridium butyricum E4 str BoNT E BL5262: subsystems with one or two reactions

1. 4-Nitrophenyl phosphate phosphohydrolase, EC 3.1.3.1, 3.1.3.2, 3.1.3.41
   4-nitrophenyl phosphate(2-) + Water => proton + hydrogenphosphate + 4-Hydroxynitrobenzene, p-Nitrophenol  (cytosol)
   Genes: g.2662.peg.2416
Subsystem: Aminobenzoate degradation

1. 2 aminoethylphosphonate pyruvate transaminase, EC 2.6.1.37
   (2-Aminoethyl)phosphonate + Pyruvate => L-alanine + Phosphonoacetaldehyde  (cytosol)
   Genes: g.2662.peg.3257 or g.2662.peg.2933
Subsystem: Phosphonate and phosphinate metabolism

1. Aspartate 1-Decarboxylase, EC 4.1.1.11, 4.1.1.15
   L-aspartate + proton => beta-alanine + Carbon dioxide  (cytosol)
   Genes: 632245.3.2569.peg
Subsystem: Beta-alanine metabolism

1. 4-carboxymuconolactone decarboxylase, EC 4.1.1.44
   2-Carboxy-2,5-dihydro-5-oxofuran-2-acetate + proton => 5-Oxo-4,5-dihydrofuran-2-acetate + Carbon dioxide  (cytosol)
   Genes: g.2662.peg.740
Subsystem: Benzoate degradation

1. Dimethylallyltranstransferase, EC 2.5.1.1
   Dimethylallyl diphosphate + Isopentenyl diphosphate => Geranyl diphosphate + Diphosphate  (cytosol)
   Genes: unknown gene and g.2662.peg.1455 and unknown genes
2. Geranyltranstransferase, EC 2.5.1.10
   Geranyl diphosphate + Isopentenyl diphosphate => Farnesyl diphosphate + Diphosphate  (cytosol)
   Genes: unknown gene and g.2662.peg.1455 and unknown genes
Subsystem: Cholesterol metabolism

1. Glucose-1-Phosphate Thymidylyltransferase, EC 2.7.7.24
   dTTP + D-Glucose 1-phosphate + proton => dTDP-glucose(2-) + Diphosphate  (cytosol)
   Genes: g.2662.peg.4052
2. DTDPglucose 4, 6-Dehydratase, EC 4.2.1.46
   dTDP-glucose(2-) => dTDP-4-dehydro-6-deoxy-alpha-D-glucose(2-) + Water  (cytosol)
   Genes: g.2662.peg.4005
Subsystem: Nucleotide sugar metabolism

1. B-galactosidase (Lactulose)
   Water + Lactulose => D-Fructose + D-Galactose  (cytosol)
   Genes: 632245.3.189_16.peg or 632245.3.3649_12.peg or 632245.3.3654_16.peg
Subsystem: Heparan sulfate degradation

1. glutamyl-tRNA reductase, EC 1.2.1.70
   L-Glutamyl-tRNA(Glu) + proton + Nicotinamide adenine dinucleotide phosphate - reduced => L-Glutamate 1-semialdehyde + Nicotinamide adenine dinucleotide phosphate + tRNA (Glu)  (cytosol)
   Genes: g.2662.peg.173
2. Glutamyl-tRNA synthetase, EC 6.1.1.17
   ATP + L-glutamate + tRNA (Glu) => AMP + L-Glutamyl-tRNA(Glu) + Diphosphate  (cytosol)
   Genes: g.2662.peg.2547
Subsystem: tRNA Charging

1. GTP Cyclohydrolase I, EC 3.5.4.16
   GTP + Water => 7,8-dihydroneopterin 3-triphosphate(4-) + Formate + proton  (cytosol)
   Genes: 632245.3.2867_1.peg
Subsystem: Tetrahydrobiopterin metabolism

1. Carboxylic Acid Dissociation, EC 4.2.1.1
   Carbon dioxide + Water <=> proton + Bicarbonate  (cytosol)
   Genes: g.2662.peg.153
Subsystem: Miscellaneous

1. Cystathionine Gamma-Lyase, EC 4.4.1.1
   Water + selenomethionine <=> 2-Oxobutanoate + Methaneselenol + Ammonium  (cytosol)
   Genes: 632245.3.2329.peg
2. Selenophosphate Synthase, EC 2.7.9.3
   ATP + Water + Selenide => AMP + hydrogenphosphate + Selenophosphate  (cytosol)
   Genes: g.2662.peg.1137
Subsystem: Selenoamino acid metabolism

1. isochorismatase, EC 3.3.2.1
   Water + Isochorismate => 2,3-Dihydro-2,3-dihydroxybenzoate + Pyruvate  (cytosol)
   Genes: g.2662.peg.2553 or g.2662.peg.3696
2. Isochorismate pyruvate-lyase (salicylate-forming), EC 4.1.99.-
   Isochorismate => Pyruvate + Salicylic acid, o-Hydroxybenzoic acid  (cytosol)
   Genes: g.2662.peg.1230
Subsystem: Biosynthesis of siderophore group nonribosomal peptides

1. inositol 2 dehydrogenase, EC 1.1.1.18
   myo-inositol + Nicotinamide adenine dinucleotide => 2-Inosose + proton + Nicotinamide adenine dinucleotide - reduced  (cytosol)
   Genes: g.2662.peg.3549
Subsystem: Inositol phosphate metabolism

1. Isopentenyl-Diphosphate D-Isomerase, EC 5.3.3.2
   Isopentenyl diphosphate <=> Dimethylallyl diphosphate  (cytosol)
   Genes: g.2662.peg.3761
Subsystem: Squalene and cholesterol synthesis

1. Spore photoproduct lyase (EC 4.1.99.-)
   2-Methylnaphthalene + Fumarate => Naphthyl-2-methyl-succinic acid  (cytosol)
   Genes: g.2662.peg.1230
2. Acetyl-CoA:acetoacetyl-CoA transferase, alpha subunit (EC 2.8.3.8), EC 2.8.3.-
   Naphthyl-2-methyl-succinic acid + Succinyl-CoA <=> Naphthyl-2-methyl-succinyl-CoA + Succinate  (cytosol)
   Genes: unknown gene and (g.2662.peg.1100 or g.2662.peg.2187)
Subsystem: Naphthalene degradation

1. phosphonoacetaldehyde hydrolase, EC 3.11.1.1
   Water + Phosphonoacetaldehyde => Acetaldehyde + hydrogenphosphate  (cytosol)
   Genes: g.2662.peg.3716
Subsystem: Aminophosphonate metabolism

1. Inorganic Diphosphatase, EC 3.6.1.1
   Water + Diphosphate => proton + 2 hydrogenphosphate  (cytosol)
   Genes: g.2662.peg.4250
Subsystem: Oxidative phosphorylation

1. Superoxide Dismutase, EC 1.15.1.1
   2 proton + 2 superoxide => Hydrogen peroxide + O2  (cytosol)
   Genes: g.2662.peg.1477
2. hydrogen peroxide reductase (thioredoxin), EC 1.11.1.7
   Hydrogen peroxide + Reduced thioredoxin => 2 Water + Oxidized thioredoxin  (cytosol)
   Genes: g.2662.peg.1458 or g.2662.peg.150 or g.2662.peg.2445
Subsystem: ROS detoxification

1. Thiazole tautomerase (TenI)
   2-[(2R,5Z)-2-Carboxy-4-methylthiazol-5(2H)-ylidene]ethyl phosphate <=> 4-Methyl-5-[2-(phosphonooxy)ethyl]-1,3-thiazole-2-carboxylate  (cytosol)
   Genes: 632245.3.2258_3.peg
Subsystem: Zeatin biosynthesis